# Metabolic pathways - Chlamydia trachomatis RC-F(s)/852 (part 3 of 3)
KEGG pathway cthf01100
Organism: Chlamydia trachomatis RC-F(s)/852 (Prokaryotes > Bacteria > Chlamydiota > Chlamydia)
Projected from a reference pathway through KEGG orthologs, so not all of it need apply to this organism.

Further reactions:
- L-Tyrosine <=> 3-(4-Hydroxyphenyl)pyruvate. L-Tyrosine + 2-Oxoglutarate <=> 3-(4-Hydroxyphenyl)pyruvate + L-Glutamate (R00734, EC 2.6.1.1). Catalysed by aspartate aminotransferase: CTRC852_03420.
- Dephospho-CoA <=> CoA. ATP + Dephospho-CoA <=> ADP + CoA (R00130, EC 2.7.1.24). Catalysed by dephospho-CoA kinase: coaE (CTRC852_02650).
- N-Acetyl-alpha-D-galactosamine 1-phosphate <=> UDP-N-acetyl-D-galactosamine. UTP + N-Acetyl-alpha-D-galactosamine 1-phosphate <=> Diphosphate + UDP-N-acetyl-D-galactosamine (R10183, EC 2.7.7.83). Catalysed by UDP-N-acetylglucosamine/UDP-N-acetylgalactosamine diphosphorylase: CTRC852_03865.
- L-Arginine <=> Agmatine. L-Arginine <=> Agmatine + CO2 (R00566, EC 4.1.1.19). Catalysed by arginine decarboxylase: CTRC852_01990.
- Sulfite <=> Hydrogen sulfide. Hydrogen sulfide + 3 NADP+ + 3 H2O <=> Sulfite + 3 NADPH + 3 H+ (R00858, EC 1.8.1.2). Catalysed by sulfite reductase (NADPH) flavoprotein alpha-component: CTRC852_02320.
- Dihydrolipoylprotein <=> Lipoylprotein. Dihydrolipoylprotein + NAD+ <=> Lipoylprotein + NADH + H+ (R03815, EC 1.8.1.4). Catalysed by dihydrolipoyl dehydrogenase: CTRC852_02990.
- Phenylpyruvate <=> L-Phenylalanine. L-Phenylalanine + 2-Oxoglutarate <=> Phenylpyruvate + L-Glutamate (R00694, EC 2.6.1.1). Catalysed by aspartate aminotransferase: CTRC852_03420.
- Starch <=> D-Glucose 1-phosphate. Starch + Orthophosphate <=> Amylose + D-Glucose 1-phosphate (R02111, EC 2.4.1.1). Catalysed by glycogen phosphorylase: CTRC852_01315.
- 2-Oxoadipate <=> Glutaryl-CoA. 2-Oxoadipate + CoA + NAD+ <=> Glutaryl-CoA + CO2 + NADH + H+ (R01933, EC 1.2.1.-). Catalysed by dihydrolipoyl dehydrogenase: CTRC852_02990; 2-oxoglutarate dehydrogenase E2 component (dihydrolipoamide succinyltransferase): CTRC852_00295, CTRC852_02130.
- Malonyl-[acyl-carrier protein] + Hexadecanoyl-[acp] <=> 3-Oxostearoyl-[acp]. Hexadecanoyl-[acp] + Malonyl-[acyl-carrier protein] <=> 3-Oxostearoyl-[acp] + Acyl-carrier protein + CO2 (R07762, EC 2.3.1.179). Catalysed by 3-oxoacyl-[acyl-carrier-protein] synthase II: CTRC852_04320.
- 3-Oxostearoyl-[acp] <=> (3R)-3-Hydroxyoctadecanoyl-[acyl-carrier protein]. 3-Oxostearoyl-[acp] + NADPH + H+ <=> (3R)-3-Hydroxyoctadecanoyl-[acyl-carrier protein] + NADP+ (R07763, EC 1.1.1.100). Catalysed by 3-oxoacyl-[acyl-carrier protein] reductase: fabG.
- (3R)-3-Hydroxyoctadecanoyl-[acyl-carrier protein] <=> (2E)-Octadecenoyl-[acp]. (3R)-3-Hydroxyoctadecanoyl-[acyl-carrier protein] <=> (2E)-Octadecenoyl-[acp] + H2O (R07764, EC 2.3.1.-, 4.2.1.-). Catalysed by 3-hydroxyacyl-[acyl-carrier-protein] dehydratase: fabZ.
- (2E)-Octadecenoyl-[acp] <=> Octadecanoyl-[acyl-carrier protein]. (2E)-Octadecenoyl-[acp] + NADH + H+ <=> Octadecanoyl-[acyl-carrier protein] + NAD+ (R07765, EC 1.3.1.9). Catalysed by enoyl-[acyl-carrier protein] reductase I: CTRC852_00550.
- Octanoic acid <=> [Lipoyl-carrier protein E2]-N6-octanoyl-L-lysine. ATP + Octanoic acid + Lipoyl-carrier protein E2 <=> [Lipoyl-carrier protein E2]-N6-octanoyl-L-lysine + AMP + Diphosphate (R12429, EC 6.3.1.20). Catalysed by lipoate---protein ligase: CTRC852_01505, CTRC852_02695.
- CoA <=> Acyl-carrier protein. CoA + Apo-[acyl-carrier protein] <=> Adenosine 3',5'-bisphosphate + Acyl-carrier protein (R01625, EC 2.7.8.7). Catalysed by holo-[acyl-carrier protein] synthase: acpS (CTRC852_00525).
- (4R)-4-Hydroxy-2-oxoglutarate <=> L-erythro-4-Hydroxyglutamate. L-erythro-4-Hydroxyglutamate + 2-Oxoglutarate <=> (4R)-4-Hydroxy-2-oxoglutarate + L-Glutamate (R05052, EC 2.6.1.1). Catalysed by aspartate aminotransferase: CTRC852_03420.
- alpha-D-Ribose 1,2-cyclic phosphate 5-phosphate <=> D-Ribose 1,5-bisphosphate. alpha-D-Ribose 1,2-cyclic phosphate 5-phosphate + H2O <=> D-Ribose 1,5-bisphosphate (R10205, EC 3.1.4.55). Catalysed by phosphoribosyl 1,2-cyclic phosphate phosphodiesterase: CTRC852_02025.
- Pyruvate <=> Acetyl-CoA. Pyruvate + CoA + NAD+ <=> Acetyl-CoA + CO2 + NADH + H+ (R00209, EC 1.2.1.104). Catalysed by pyruvate dehydrogenase E1 component subunit alpha: CTRC852_01300; pyruvate dehydrogenase E1 component subunit beta: CTRC852_01305; dihydrolipoyl dehydrogenase: CTRC852_02990; pyruvate dehydrogenase E2 component (dihydrolipoyllysine-residue acetyltransferase): CTRC852_01310.
- L-Cysteate <=> 3-Sulfopyruvate. L-Cysteate + 2-Oxoglutarate <=> 3-Sulfopyruvate + L-Glutamate (R02433, EC 2.6.1.1). Catalysed by aspartate aminotransferase: CTRC852_03420.
- D-Alanine <=> D-Alanyl-D-alanine. ATP + 2 D-Alanine <=> ADP + Orthophosphate + D-Alanyl-D-alanine (R01150, EC 6.3.2.4). Catalysed by D-alanine-D-alanine ligase: CTRC852_04280.
- 3-Sulfinylpyruvate <=> 3-Sulfino-L-alanine. 3-Sulfino-L-alanine + 2-Oxoglutarate <=> 3-Sulfinylpyruvate + L-Glutamate (R02619, EC 2.6.1.1). Catalysed by aspartate aminotransferase: CTRC852_03420.
- L-Cysteine + [Enzyme]-cysteine <=> [Enzyme]-S-sulfanylcysteine. [Enzyme]-cysteine + L-Cysteine <=> [Enzyme]-S-sulfanylcysteine + L-Alanine (R07460, EC 2.8.1.7). Catalysed by cysteine desulfurase: CTRC852_01365, CTRC852_03900.
- Mercaptopyruvate <=> L-Cysteine. L-Cysteine + 2-Oxoglutarate <=> Mercaptopyruvate + Glutamate (R00896, EC 2.6.1.1). Catalysed by aspartate aminotransferase: CTRC852_03420.
- Phosphoenolpyruvate <=> Pyruvate. Nucleoside triphosphate + Pyruvate <=> NDP + Phosphoenolpyruvate (R02320, EC 2.7.1.40). Catalysed by pyruvate kinase: CTRC852_01765.
- 2-Oxoglutarate <=> Succinyl-CoA. 2-Oxoglutarate + CoA + NAD+ <=> Succinyl-CoA + CO2 + NADH + H+ (R08549, EC 1.2.1.105). Catalysed by 2-oxoglutarate dehydrogenase E1 component: sucA; dihydrolipoyl dehydrogenase: CTRC852_02990; 2-oxoglutarate dehydrogenase E2 component (dihydrolipoamide succinyltransferase): CTRC852_00295, CTRC852_02130.
- Itaconate <=> Itaconyl-CoA. ATP + Itaconate + CoA <=> ADP + Orthophosphate + Itaconyl-CoA (R02404, EC 6.2.1.5). Catalysed by succinyl-CoA synthetase alpha subunit: CTRC852_04610; succinyl-CoA synthetase beta subunit: sucC.
- D-Fructose 6-phosphate <=> D-Fructose 1,6-bisphosphate. Diphosphate + D-Fructose 6-phosphate <=> Orthophosphate + D-Fructose 1,6-bisphosphate (R00764, EC 2.7.1.90). Catalysed by diphosphate-dependent phosphofructokinase: CTRC852_01105.
- GDP <=> GTP. GTP + Pyruvate <=> GDP + Phosphoenolpyruvate (R00430, EC 2.7.1.40). Catalysed by pyruvate kinase: CTRC852_01765.
- Xanthosine 5'-phosphate <=> Xanthosine. Xanthosine 5'-phosphate + H2O <=> Xanthosine + Orthophosphate (R02719, EC 3.1.3.5). Catalysed by 5'/3'-nucleotidase: surE.
- dGTP <=> dGMP. dGTP + H2O <=> dGMP + Diphosphate (R01855, EC 3.6.1.-). Catalysed by XTP/dITP diphosphohydrolase: CTRC852_03245.
- Deoxyguanosine <=> dGMP. dGMP + H2O <=> Deoxyguanosine + Orthophosphate (R01968, EC 3.1.3.5). Catalysed by 5'/3'-nucleotidase: surE.
- Dihydrofolate <=> Folate. Dihydrofolate + NAD+ <=> Folate + NADH + H+ (R02235, EC 1.5.1.3). Catalysed by dihydrofolate reductase: CTRC852_03280.
- Folate <=> Tetrahydrofolate. Tetrahydrofolate + 2 NAD+ <=> Folate + 2 NADH + 2 H+ (R00937, EC 1.5.1.3). Catalysed by dihydrofolate reductase: CTRC852_03280.
- Folinic acid <=> 5,10-Methenyltetrahydrofolate. ATP + Folinic acid + H+ <=> ADP + Orthophosphate + 5,10-Methenyltetrahydrofolate (R02301, EC 6.3.3.2). Catalysed by 5-formyltetrahydrofolate cyclo-ligase: CTRC852_03485.
- Tetrahydrofolate <=> 10-Formyltetrahydrofolate. L-Methionyl-tRNA + 10-Formyltetrahydrofolate <=> Tetrahydrofolate + N-Formylmethionyl-tRNA (R03940, EC 2.1.2.9). Catalysed by methionyl-tRNA formyltransferase: fmt (CTRC852_02850).
- Folate <=> Tetrahydrofolate. Tetrahydrofolate + 2 NADP+ <=> Folate + 2 NADPH + 2 H+ (R00940, EC 1.5.1.3). Catalysed by dihydrofolate reductase: CTRC852_03280.
- Dihydrofolate <=> Folate. Dihydrofolate + NADP+ <=> Folate + NADPH + H+ (R02236, EC 1.5.1.3). Catalysed by dihydrofolate reductase: CTRC852_03280.
- AMP <=> Adenine. AMP + H2O <=> Adenine + D-Ribose 5-phosphate (R00182, EC 3.2.2.4). Catalysed by AMP nucleosidase: CTRC852_04220.
- Adenosine <=> Adenine. Adenosine + Orthophosphate <=> Adenine + alpha-D-Ribose 1-phosphate (R01561, EC 2.4.2.1). Catalysed by purine-nucleoside/S-methyl-5'-thioadenosine phosphorylase / adenosine deaminase: CTRC852_00300.
- dATP <=> dADP. dATP + Pyruvate <=> dADP + Phosphoenolpyruvate (R01138, EC 2.7.1.40). Catalysed by pyruvate kinase: CTRC852_01765.
- dADP <=> dAMP. ATP + dAMP <=> ADP + dADP (R01547, EC 2.7.4.3). Catalysed by adenylate kinase: adk.
- dAMP <=> Deoxyadenosine. dAMP + H2O <=> Deoxyadenosine + Orthophosphate (R02088, EC 3.1.3.5). Catalysed by 5'/3'-nucleotidase: surE.
- Dimethylallyl diphosphate <=> tRNA containing 6-isopentenyladenosine. Dimethylallyl diphosphate + tRNA adenine <=> Diphosphate + tRNA containing 6-isopentenyladenosine (R01122, EC 2.5.1.75). Catalysed by tRNA dimethylallyltransferase: miaA (CTRC852_04300).
- 3-Methyl-2-oxobutanoic acid <=> L-Valine. L-Valine + H2O + NAD+ <=> 3-Methyl-2-oxobutanoic acid + Ammonia + NADH + H+ (R01434, EC 1.4.1.9). Catalysed by leucine dehydrogenase: CTRC852_04335.
- 3-Methyl-2-oxobutanoic acid <=> [Dihydrolipoyllysine-residue (2-methylpropanoyl)transferase] S-(2-methylpropanoyl)dihydrolipoyllysine. 3-Methyl-2-oxobutanoic acid + Enzyme N6-(lipoyl)lysine <=> [Dihydrolipoyllysine-residue (2-methylpropanoyl)transferase] S-(2-methylpropanoyl)dihydrolipoyllysine + CO2 (R01701, EC 1.2.4.4). Catalysed by 2-oxoisovalerate dehydrogenase E1 component: CTRC852_01810.
- 2-Oxobutanoate <=> 2-(alpha-Hydroxypropyl)thiamine diphosphate. 2-Oxobutanoate + Thiamin diphosphate <=> 2-(alpha-Hydroxypropyl)thiamine diphosphate + CO2 (R10996, EC 1.2.4.4). Catalysed by 2-oxoisovalerate dehydrogenase E1 component: CTRC852_01810.
- 2-(alpha-Hydroxypropyl)thiamine diphosphate <=> Enzyme N6-(S-propyldihydrolipoyl)lysine. 2-(alpha-Hydroxypropyl)thiamine diphosphate + Enzyme N6-(lipoyl)lysine <=> Enzyme N6-(S-propyldihydrolipoyl)lysine + Thiamin diphosphate (R10997, EC 1.2.4.4). Catalysed by 2-oxoisovalerate dehydrogenase E1 component: CTRC852_01810.
- (S)-3-Methyl-2-oxopentanoic acid <=> L-Isoleucine. L-Isoleucine + NAD+ + H2O <=> (S)-3-Methyl-2-oxopentanoic acid + Ammonia + NADH + H+ (R02196, EC 1.4.1.9). Catalysed by leucine dehydrogenase: CTRC852_04335.
- (S)-3-Methyl-2-oxopentanoic acid <=> [Dihydrolipoyllysine-residue (2-methylpropanoyl)transferase] S-(2-methylbutanoyl)dihydrolipoyllysine. (S)-3-Methyl-2-oxopentanoic acid + Enzyme N6-(lipoyl)lysine <=> [Dihydrolipoyllysine-residue (2-methylpropanoyl)transferase] S-(2-methylbutanoyl)dihydrolipoyllysine + CO2 (R04225, EC 1.2.4.4). Catalysed by 2-oxoisovalerate dehydrogenase E1 component: CTRC852_01810.
- D-Fructose 1-phosphate <=> Glycerone phosphate. D-Fructose 1-phosphate <=> Glycerone phosphate + D-Glyceraldehyde (R02568, EC 4.1.2.13). Catalysed by fructose-bisphosphate aldolase, class I: CTRC852_01145.
- CTP <=> CMP. CTP + H2O <=> CMP + Diphosphate (R00515, EC 3.6.1.-). Catalysed by nucleoside triphosphate pyrophosphatase: CTRC852_01860.
- CMP <=> Cytidine. CMP + H2O <=> Cytidine + Orthophosphate (R00511, EC 3.1.3.5). Catalysed by 5'/3'-nucleotidase: surE.
- CDP <=> CMP. ATP + CMP <=> ADP + CDP (R00512, EC 2.7.4.25). Catalysed by CMP/dCMP kinase: cmk (CTRC852_02430).
- dCTP <=> dUTP. dCTP + H2O <=> dUTP + Ammonia (R02325, EC 3.5.4.13). Catalysed by dCTP deaminase: dcd (CTRC852_00205).
- dUDP <=> dUMP. ATP + dUMP <=> ADP + dUDP (R02098, EC 2.7.4.9). Catalysed by dTMP kinase: tmk.
- L-Serine <=> 5,10-Methylenetetrahydromethanopterin. L-Serine + 5,6,7,8-Tetrahydromethanopterin <=> 5,10-Methylenetetrahydromethanopterin + Glycine + H2O (R09099, EC 2.1.2.1). Catalysed by glycine hydroxymethyltransferase: CTRC852_02300.
- Uroporphyrinogen I <=> Coproporphyrinogen I. Uroporphyrinogen I <=> Coproporphyrinogen I + 4 CO2 (R04972, EC 4.1.1.37). Catalysed by uroporphyrinogen decarboxylase: hemE.
- UMP <=> UTP. UTP + H2O <=> UMP + Diphosphate (R00662, EC 3.6.1.-). Catalysed by nucleoside triphosphate pyrophosphatase: CTRC852_01860.
- UMP <=> Uridine. UMP + H2O <=> Uridine + Orthophosphate (R00963, EC 3.1.3.5). Catalysed by 5'/3'-nucleotidase: surE.
- Thiamin diphosphate <=> Thiamin triphosphate. Thiamin diphosphate + ADP <=> Thiamin triphosphate + AMP (R11319, EC 2.7.4.3). Catalysed by adenylate kinase: adk.
- 2-Polyprenyl-6-methoxy-1,4-benzoquinone <=> 2-Polyprenyl-3-methyl-6-methoxy-1,4-benzoquinone. 2-Polyprenyl-6-methoxy-1,4-benzoquinone + S-Adenosyl-L-methionine <=> 2-Polyprenyl-3-methyl-6-methoxy-1,4-benzoquinone + S-Adenosyl-L-homocysteine (R08774). Catalysed by demethylmenaquinone methyltransferase / 2-methoxy-6-polyprenyl-1,4-benzoquinol methylase: ubiE.
- Links Ubiquinol and Ubiquinone. 2 Ubiquinol + Oxygen + 4 H+ <=> 2 Ubiquinone + 2 H2O + 4 H+ (R11325, EC 7.1.1.7). Catalysed by cytochrome bd ubiquinol oxidase subunit I: CTRC852_00075; cytochrome bd ubiquinol oxidase subunit II: CTRC852_00080.
- meso-2,6-Diaminoheptanedioate <=> UDP-N-acetylmuramoyl-L-alanyl-gamma-D-glutamyl-meso-2,6-diaminopimelate. ATP + UDP-N-acetylmuramoyl-L-alanyl-D-glutamate + meso-2,6-Diaminoheptanedioate <=> ADP + Orthophosphate + UDP-N-acetylmuramoyl-L-alanyl-gamma-D-glutamyl-meso-2,6-diaminopimelate (R02788, EC 6.3.2.13). Catalysed by UDP-N-acetylmuramoyl-L-alanyl-D-glutamate--2,6-diaminopimelate ligase: murE (CTRC852_01425).
- UDP-N-acetylmuramoyl-L-alanyl-gamma-D-glutamyl-meso-2,6-diaminopimelate <=> UDP-N-acetylmuramoyl-L-alanyl-D-glutamyl-6-carboxy-L-lysyl-D-alanyl-D-alanine. ATP + UDP-N-acetylmuramoyl-L-alanyl-gamma-D-glutamyl-meso-2,6-diaminopimelate + D-Alanyl-D-alanine <=> ADP + Orthophosphate + UDP-N-acetylmuramoyl-L-alanyl-D-glutamyl-6-carboxy-L-lysyl-D-alanyl-D-alanine (R04617, EC 6.3.2.10). Catalysed by UDP-N-acetylmuramoyl-tripeptide--D-alanyl-D-alanine ligase: CTRC852_04250.
- UDP-N-acetylmuramoyl-L-alanyl-D-glutamyl-6-carboxy-L-lysyl-D-alanyl-D-alanine <=> Undecaprenyl-diphospho-N-acetylmuramoyl-L-alanyl-D-glutamyl-meso-2,6-diaminopimeloyl-D-alanyl-D-alanine. UDP-N-acetylmuramoyl-L-alanyl-D-glutamyl-6-carboxy-L-lysyl-D-alanyl-D-alanine + di-trans,poly-cis-Undecaprenyl phosphate <=> UMP + Undecaprenyl-diphospho-N-acetylmuramoyl-L-alanyl-D-glutamyl-meso-2,6-diaminopimeloyl-D-alanyl-D-alanine (R05630, EC 2.7.8.13). Catalysed by phospho-N-acetylmuramoyl-pentapeptide-transferase: mraY (CTRC852_04255).
- Undecaprenyl-diphospho-N-acetylmuramoyl-L-alanyl-D-glutamyl-meso-2,6-diaminopimeloyl-D-alanyl-D-alanine <=> Undecaprenyl-diphospho-N-acetylmuramoyl-(N-acetylglucosamine)-L-alanyl-D-glutamyl-meso-2,6-diaminopimeloyl-D-alanyl-D-alanine. Undecaprenyl-diphospho-N-acetylmuramoyl-L-alanyl-D-glutamyl-meso-2,6-diaminopimeloyl-D-alanyl-D-alanine + UDP-N-acetyl-alpha-D-glucosamine <=> Undecaprenyl-diphospho-N-acetylmuramoyl-(N-acetylglucosamine)-L-alanyl-D-glutamyl-meso-2,6-diaminopimeloyl-D-alanyl-D-alanine + UDP (R05032, EC 2.4.1.227). Catalysed by UDP-N-acetylglucosamine--N-acetylmuramyl-(pentapeptide) pyrophosphoryl-undecaprenol N-acetylglucosamine transferase: murG (CTRC852_04275).
- Nicotinate D-ribonucleotide <=> Nicotinate D-ribonucleoside. Nicotinate D-ribonucleotide + H2O <=> Nicotinate D-ribonucleoside + Orthophosphate (R03346, EC 3.1.3.5). Catalysed by 5'/3'-nucleotidase: surE.
- dGDP <=> dGTP. dGTP + Pyruvate <=> dGDP + Phosphoenolpyruvate (R01858, EC 2.7.1.40). Catalysed by pyruvate kinase: CTRC852_01765.
- dGDP <=> dGMP. ATP + dGMP <=> ADP + dGDP (R02090, EC 2.7.4.8). Catalysed by guanylate kinase: gmk.
- dCDP <=> dCMP. ATP + dCMP <=> ADP + dCDP (R01665, EC 2.7.4.25). Catalysed by CMP/dCMP kinase: cmk.
- 4-Methyl-2-oxopentanoate <=> L-Leucine. L-Leucine + H2O + NAD+ <=> 4-Methyl-2-oxopentanoate + Ammonia + NADH + H+ (R01088, EC 1.4.1.9). Catalysed by leucine dehydrogenase: CTRC852_04335.
- Links Enzyme N6-(lipoyl)lysine + 4-Methyl-2-oxopentanoate and [Dihydrolipoyllysine-residue (2-methylpropanoyl)transferase] S-(3-methylbutanoyl)dihydrolipoyllysine. 4-Methyl-2-oxopentanoate + Enzyme N6-(lipoyl)lysine <=> [Dihydrolipoyllysine-residue (2-methylpropanoyl)transferase] S-(3-methylbutanoyl)dihydrolipoyllysine + CO2 (R01702, EC 1.2.4.4). Catalysed by 2-oxoisovalerate dehydrogenase E1 component: CTRC852_01810.
- Indole <=> L-Tryptophan. L-Serine + Indole <=> L-Tryptophan + H2O (R00674, EC 4.2.1.20). Catalysed by tryptophan synthase alpha chain: CTRC852_00925; tryptophan synthase beta chain: CTRC852_00920.
- dTTP <=> dTMP. dTTP + H2O <=> dTMP + Diphosphate (R11323, EC 3.6.1.-). Catalysed by nucleoside triphosphate pyrophosphatase: CTRC852_01860.
- Thymidine <=> dTMP. dTMP + H2O <=> Thymidine + Orthophosphate (R01569, EC 3.1.3.5). Catalysed by 5'/3'-nucleotidase: surE.
- Biotin <=> Biotinyl-5'-AMP. ATP + Biotin <=> Diphosphate + Biotinyl-5'-AMP (R01074, EC 6.3.4.15). Catalysed by BirA family transcriptional regulator, biotin operon repressor / biotin---[acetyl-CoA-carboxylase] ligase: CTRC852_03925.
- Biotinyl-5'-AMP <=> Holo-[carboxylase]. Biotinyl-5'-AMP + Apo-[carboxylase] <=> AMP + Holo-[carboxylase] (R05145, EC 6.3.4.15). Catalysed by BirA family transcriptional regulator, biotin operon repressor / biotin---[acetyl-CoA-carboxylase] ligase: CTRC852_03925.
- Tetrahydrobiopterin <=> 7,8-Dihydrobiopterin. Tetrahydrobiopterin + NADP+ <=> 7,8-Dihydrobiopterin + NADPH + H+ (R11765, EC 1.5.1.3). Catalysed by dihydrofolate reductase: CTRC852_03280.
- Reduced FMN <=> Prenylated FMNH2. Dimethylallyl phosphate + Reduced FMN <=> Prenylated FMNH2 + Orthophosphate (R11225, EC 2.5.1.129). Catalysed by flavin prenyltransferase: CTRC852_01170.
- D-Tagatose 6-phosphate <=> D-Tagatose 1,6-bisphosphate. D-Tagatose 6-phosphate + ATP <=> D-Tagatose 1,6-bisphosphate + ADP (R03236, EC 2.7.1.11). Catalysed by 6-phosphofructokinase 1: CTRC852_01095.
- D-Tagatose 6-phosphate <=> D-Tagatose 1,6-bisphosphate. CTP + D-Tagatose 6-phosphate <=> CDP + D-Tagatose 1,6-bisphosphate (R03237, EC 2.7.1.11). Catalysed by 6-phosphofructokinase 1: CTRC852_01095.
- D-Tagatose 6-phosphate <=> D-Tagatose 1,6-bisphosphate. UTP + D-Tagatose 6-phosphate <=> UDP + D-Tagatose 1,6-bisphosphate (R03238, EC 2.7.1.11). Catalysed by 6-phosphofructokinase 1: CTRC852_01095.
- D-Tagatose 6-phosphate <=> D-Tagatose 1,6-bisphosphate. ITP + D-Tagatose 6-phosphate <=> IDP + D-Tagatose 1,6-bisphosphate (R03239, EC 2.7.1.11). Catalysed by 6-phosphofructokinase 1: CTRC852_01095.
- 3'-Phosphoadenylyl sulfate <=> Adenylyl sulfate. 3'-Phosphoadenylyl sulfate + H2O <=> Adenylyl sulfate + Orthophosphate (R00508, EC 3.1.3.7). Catalysed by 3'(2'), 5'-bisphosphate nucleotidase: CTRC852_04340.
- sn-Glycerol 3-phosphate <=> Glycerone phosphate. sn-Glycerol 3-phosphate + NAD+ <=> Glycerone phosphate + NADH + H+ (R00842, EC 1.1.1.94). Catalysed by glycerol-3-phosphate dehydrogenase (NAD(P)+): gpsA (CTRC852_03860).
- sn-Glycerol 3-phosphate <=> Glycerone phosphate. sn-Glycerol 3-phosphate + NADP+ <=> Glycerone phosphate + NADPH + H+ (R00844, EC 1.1.1.94). Catalysed by glycerol-3-phosphate dehydrogenase (NAD(P)+): gpsA.
- CDP-diacylglycerol <=> Phosphatidylglycerophosphate. CDP-diacylglycerol + sn-Glycerol 3-phosphate <=> CMP + Phosphatidylglycerophosphate (R01801, EC 2.7.8.5). Catalysed by CDP-diacylglycerol---glycerol-3-phosphate 3-phosphatidyltransferase: CTRC852_02670, CTRC852_04465.
- D-Glucose 6-phosphate <=> D-Fructose 6-phosphate (R00771, EC 5.3.1.9). Catalysed by glucose-6-phosphate isomerase: pgi.
- Cys-Gly <=> Glycine + L-Cysteine. Cys-Gly + H2O <=> L-Cysteine + Glycine (R00899, EC 3.4.11.1). Catalysed by leucyl aminopeptidase: CTRC852_00240.
- R-S-Cysteinylglycine <=> S-Substituted L-cysteine. R-S-Cysteinylglycine + H2O <=> S-Substituted L-cysteine + Glycine (R04951, EC 3.4.11.1). Catalysed by leucyl aminopeptidase: CTRC852_00240.
- ITP <=> IMP. ITP + H2O <=> IMP + Diphosphate (R00720, EC 3.6.1.66). Catalysed by XTP/dITP diphosphohydrolase: CTRC852_03245.
- ITP <=> IDP. ATP + IDP <=> ADP + ITP (R00722, EC 2.7.4.6). Catalysed by nucleoside-diphosphate kinase: ndk.
- Acyl-[acyl-carrier protein] <=> trans-2,3-Dehydroacyl-[acyl-carrier protein]. Acyl-[acyl-carrier protein] + NADP+ <=> trans-2,3-Dehydroacyl-[acyl-carrier protein] + NADPH + H+ (R01404, EC 1.3.1.10). Catalysed by enoyl-[acyl-carrier protein] reductase I: CTRC852_00550.
- Deoxycytidine <=> dCMP. dCMP + H2O <=> Deoxycytidine + Orthophosphate (R01664, EC 3.1.3.5). Catalysed by 5'/3'-nucleotidase: surE.
- Nicotinamide-beta-riboside <=> Nicotinamide D-ribonucleotide. Nicotinamide D-ribonucleotide + H2O <=> Nicotinamide-beta-riboside + Orthophosphate (R02323, EC 3.1.3.5). Catalysed by 5'/3'-nucleotidase: surE.
- Deoxyuridine <=> dUMP. dUMP + H2O <=> Deoxyuridine + Orthophosphate (R02102, EC 3.1.3.5). Catalysed by 5'/3'-nucleotidase: surE.
- beta-D-Fructose 6-phosphate <=> alpha-D-Glucose 6-phosphate. alpha-D-Glucose 6-phosphate <=> beta-D-Fructose 6-phosphate (R02740, EC 5.3.1.9). Catalysed by glucose-6-phosphate isomerase: pgi.
- 3-Oxoacyl-[acyl-carrier protein] <=> (3R)-3-Hydroxyacyl-[acyl-carrier protein]. (3R)-3-Hydroxyacyl-[acyl-carrier protein] + NADP+ <=> 3-Oxoacyl-[acyl-carrier protein] + NADPH + H+ (R02767, EC 1.1.1.100). Catalysed by 3-oxoacyl-[acyl-carrier protein] reductase: fabG.
- (3R)-3-Hydroxyacyl-[acyl-carrier protein] <=> trans-2,3-Dehydroacyl-[acyl-carrier protein]. (3R)-3-Hydroxyacyl-[acyl-carrier protein] <=> trans-2,3-Dehydroacyl-[acyl-carrier protein] + H2O (R10208, EC 4.2.1.59). Catalysed by 3-hydroxyacyl-[acyl-carrier-protein] dehydratase: fabZ.
- UDP-N-acetylmuramoyl-L-alanine <=> UDP-N-acetylmuramoyl-L-alanyl-D-glutamate. ATP + UDP-N-acetylmuramoyl-L-alanine + D-Glutamate <=> ADP + Orthophosphate + UDP-N-acetylmuramoyl-L-alanyl-D-glutamate (R02783, EC 6.3.2.9). Catalysed by UDP-N-acetylmuramoylalanine--D-glutamate ligase: murD (CTRC852_04260).
- UDP-N-acetylmuramoyl-L-alanyl-gamma-D-glutamyl-L-lysine <=> UDPMurNAc(oyl-L-Ala-D-gamma-Glu-L-Lys-D-Ala-D-Ala). ATP + UDP-N-acetylmuramoyl-L-alanyl-gamma-D-glutamyl-L-lysine + D-Alanyl-D-alanine <=> ADP + Orthophosphate + UDPMurNAc(oyl-L-Ala-D-gamma-Glu-L-Lys-D-Ala-D-Ala) (R04573, EC 6.3.2.10). Catalysed by UDP-N-acetylmuramoyl-tripeptide--D-alanyl-D-alanine ligase: CTRC852_04250.
- UDPMurNAc(oyl-L-Ala-D-gamma-Glu-L-Lys-D-Ala-D-Ala) <=> MurAc(oyl-L-Ala-D-gamma-Glu-L-Lys-D-Ala-D-Ala)-diphospho-undecaprenol. UDPMurNAc(oyl-L-Ala-D-gamma-Glu-L-Lys-D-Ala-D-Ala) + di-trans,poly-cis-Undecaprenyl phosphate <=> UMP + MurAc(oyl-L-Ala-D-gamma-Glu-L-Lys-D-Ala-D-Ala)-diphospho-undecaprenol (R05629, EC 2.7.8.13). Catalysed by phospho-N-acetylmuramoyl-pentapeptide-transferase: mraY.
- MurAc(oyl-L-Ala-D-gamma-Glu-L-Lys-D-Ala-D-Ala)-diphospho-undecaprenol <=> Undecaprenyl-diphospho-N-acetylmuramoyl-(N-acetylglucosamine)-L-alanyl-gamma-D-glutamyl-L-lysyl-D-alanyl-D-alanine. MurAc(oyl-L-Ala-D-gamma-Glu-L-Lys-D-Ala-D-Ala)-diphospho-undecaprenol + UDP-N-acetyl-alpha-D-glucosamine <=> Undecaprenyl-diphospho-N-acetylmuramoyl-(N-acetylglucosamine)-L-alanyl-gamma-D-glutamyl-L-lysyl-D-alanyl-D-alanine + UDP (R05662, EC 2.4.1.227). Catalysed by UDP-N-acetylglucosamine--N-acetylmuramyl-(pentapeptide) pyrophosphoryl-undecaprenol N-acetylglucosamine transferase: murG.
- XTP <=> Xanthosine 5'-phosphate. XTP + H2O <=> Xanthosine 5'-phosphate + Diphosphate (R02720, EC 3.6.1.66). Catalysed by XTP/dITP diphosphohydrolase: CTRC852_03245.
- 3'-AMP <=> Adenosine. 3'-AMP + H2O <=> Adenosine + Orthophosphate (R01562, EC 3.1.3.6). Catalysed by 5'/3'-nucleotidase: surE.
- 3'-UMP <=> Uridine. 3'-UMP + H2O <=> Uridine + Orthophosphate (R01877, EC 3.1.3.6). Catalysed by 5'/3'-nucleotidase: surE.
- L-Selenocysteine <=> L-Alanine + Hydrogen selenide. L-Selenocysteine + Reduced acceptor <=> Hydrogen selenide + L-Alanine + Acceptor (R03599, EC 4.4.1.16). Catalysed by cysteine desulfurase / selenocysteine lyase: CTRC852_03715.
- Glutaminyl-tRNA <=> L-Glutamyl-tRNA(Gln). Glutaminyl-tRNA + L-Glutamate + Orthophosphate + ADP <=> L-Glutamyl-tRNA(Gln) + L-Glutamine + ATP + H2O (R03905, EC 6.3.5.7). Catalysed by aspartyl-tRNA(Asn)/glutamyl-tRNA(Gln) amidotransferase subunit A: gatA (CTRC852_00020); aspartyl-tRNA(Asn)/glutamyl-tRNA(Gln) amidotransferase subunit B: gatB (CTRC852_00025); aspartyl-tRNA(Asn)/glutamyl-tRNA(Gln) amidotransferase subunit C: gatC (CTRC852_00015).
- 3'-CMP <=> Cytidine. 3'-CMP + H2O <=> Cytidine + Orthophosphate (R02370, EC 3.1.3.6). Catalysed by 5'/3'-nucleotidase: surE.
- L-Selenomethionine <=> Selenomethionyl-tRNA(Met). ATP + L-Selenomethionine + tRNA(Met) <=> AMP + Diphosphate + Selenomethionyl-tRNA(Met) (R04773, EC 6.1.1.10). Catalysed by methionyl-tRNA synthetase: CTRC852_00170.
- Guanosine 3'-phosphate <=> Guanosine. Guanosine 3'-phosphate + H2O <=> Guanosine + Orthophosphate (R02148, EC 3.1.3.6). Catalysed by 5'/3'-nucleotidase: surE.
- (R)-Lipoate <=> Lipoyl-AMP. ATP + (R)-Lipoate <=> Diphosphate + Lipoyl-AMP (R07770, EC 6.3.1.20). Catalysed by lipoate---protein ligase: CTRC852_01505, CTRC852_02695.
- (R)-Lipoate <=> Enzyme N6-(lipoyl)lysine. ATP + (R)-Lipoate + [Lipoyl-carrier protein]-L-lysine <=> Protein N6-(lipoyl)lysine + AMP + Diphosphate (R11143, EC 6.3.1.20). Catalysed by lipoate---protein ligase: CTRC852_01505, CTRC852_02695.
- H. pylori KDO2-lipid IVA <=> Stearoyl-KDO2-lipid IVA. Octadecanoyl-[acyl-carrier protein] + H. pylori KDO2-lipid IVA <=> Stearoyl-KDO2-lipid IVA + Acyl-carrier protein (R12193, EC 2.3.1.-). Catalysed by Kdo2-lipid IVA lauroyltransferase/acyltransferase: CTRC852_00060.
- Acyl-[acyl-carrier protein] <=> Acyl phosphate. Acyl-[acyl-carrier protein] + Orthophosphate <=> Acyl phosphate + Acyl-carrier protein (R12240, EC 2.3.1.274). Catalysed by phosphate acyltransferase: CTRC852_04540.
- (R)-Lipoate <=> Lipoylprotein. ATP + (R)-Lipoate + Glycine cleavage system H <=> Lipoylprotein + AMP + Diphosphate (R12433, EC 6.3.1.20). Catalysed by lipoate---protein ligase: CTRC852_01505, CTRC852_02695.
- Dihydrolipoate <=> Dihydrolipoyl-AMP. ATP + Dihydrolipoate <=> Dihydrolipoyl-AMP + Diphosphate (R12434). Catalysed by lipoate---protein ligase: CTRC852_01505, CTRC852_02695.
- Acyl-[acyl-carrier protein] + Malonyl-[acyl-carrier protein] <=> 3-Oxoacyl-[acyl-carrier protein] + CO2 + Acyl-carrier protein (R02768, EC 2.3.1.179). Catalysed by 3-oxoacyl-[acyl-carrier-protein] synthase II: CTRC852_04320.

Other genes on the map:
- CTRC852_01620: V-type ATP synthase subunit A [K02117; EC 7.1.2.2, 7.2.2.1]
- CTRC852_01615: V-type ATP synthase subunit B [K02118]
- CTRC852_01610: V-type ATP synthase subunit D [K02120]
- CTRC852_01630: V-type ATP synthase subunit E [K02121]
- CTRC852_01605: V-type ATP synthase subunit I [K02123]
- CTRC852_01600: V-type ATP synthase subunit K [K02124]
- CTRC852_01430: penicillin-binding protein [K03587; EC 3.4.16.4]
- CTRC852_02960: D-alanyl-D-alanine carboxypeptidase [K07258; EC 3.4.16.4]

Modules complete in this genome:
- Shikimate pathway, phosphoenolpyruvate + erythrose-4P => chorismate (M00022)
- Pyrimidine ribonucleotide biosynthesis, UMP => UDP/UTP,CDP/CTP (M00052)
- Deoxyribonucleotide biosynthesis, ADP/GDP/CDP/UDP => dATP/dGTP/dCTP/dUTP (M00053)
- Glycolysis, core module involving three-carbon compounds (M00002)
- Pentose phosphate pathway (Pentose phosphate cycle) (M00004)
- Pentose phosphate pathway, oxidative phase, glucose-6P => ribulose-5P (M00006)
- Pentose phosphate pathway, non-oxidative phase, fructose-6P => ribose-5P (M00007)
- Heme biosynthesis, plants and bacteria, glutamate => heme (M00121)
- Fatty acid biosynthesis, initiation (M00082)
- Fatty acid biosynthesis, elongation (M00083)
- Pyruvate oxidation, pyruvate => acetyl-CoA (M00307)
- Phosphatidylethanolamine (PE) biosynthesis, PA => PS => PE (M00093)
- Tetrahydrofolate biosynthesis, mediated by ribA and trpF, GTP => THF (M00840)
- Glycogen biosynthesis, glucose-1P => glycogen/starch (M00854)
- UDP-GlcNAc biosynthesis, prokaryotes, Fru-6P => UDP-GlcNAc (M00909)
- UDP-MurNAc biosynthesis, Fru-6P => UDP-MurNAc (M00995)
